Purine metabolism in Bacillus fordii DSM 16014 CIP 108821
Subsystem of EMBL GEMs Bacillus fordii DSM 16014 CIP 108821, a genome-scale metabolic model of Bacillus fordii DSM 16014 CIP 108821. It holds 3 reactions and 3 genes.
The model file names no subsystems; reactions are grouped by the subsystem or pathway that their identifiers have in BiGG, VMH, KEGG or MetaCyc, so a group may be only a fragment of its pathway.

reaction | equation | compartment | EC | gene rule | PMID
Allantoin transport in via proton symport | Allantoin [extracellular space] + H+ [extracellular space] ⇌ Allantoin [cytosol] + H+ [cytosol] | several | - | WP_018706129.1 | -
Gnnuc | Guanosine + H2O → Guanine + D-Ribose | cytosol | 3.2.2.8 | WP_018708767.1 | -
Nucleoside diphosphate kinase  ATPIDP | ATP + IDP → ADP + ITP | cytosol | 2.7.4.6 | WP_018707163.1 | -

Genes: WP_018706129.1, WP_018708767.1, WP_018707163.1